Terpenoid backbone biosynthesis in Anaerostipes caccae
Subsystem of 105841.48 (emmamglass/ProbioticsAndWomensHealth), a genome-scale metabolic model of Anaerostipes caccae. It holds 12 reactions and 11 genes.
The model file names no subsystems; reactions are grouped by the subsystem or pathway that their identifiers have in BiGG, VMH, KEGG or MetaCyc, so a group may be only a fragment of its pathway.
Gene identifiers with a prefix, such as acac:EYQ97_00285, appear to be sequence matches in KEGG and can belong to other species.

- 4--cytidine5-diphospho-2-C-methyl-D-erythritol + ATP <-> 2-phospho-4--cytidine5-diphospho-2-C-methyl-D-erythritol + ADP + H+ in the cytosol. Cdp-Me Kinase (EC 2.7.1.148), encoded by acac:EYQ97_00285.
- 2-C-methyl-D-erythritol2-4-cyclodiphosphate + CMP -> 2-phospho-4--cytidine5-diphospho-2-C-methyl-D-erythritol in the cytosol. 2-C-methyl-D-erythritol 2,4-cyclodiphosphate synthase (EC 4.6.1.12), encoded by acac:EYQ97_12515.
- 2-C-methyl-D-erythritol4-phosphate + NADP <-> NADPH + H+ + 1-deoxy-D-xylulose5-phosphate in the cytosol. 1-Deoxy-D-xylulose-5-phosphate isomeroreductase (EC 1.1.1.267), encoded by acac:EYQ97_08625.
- 2 H+ + 2-C-methyl-D-erythritol2-4-cyclodiphosphate + 2 Reducedferredoxin <-> H2O + 1-Hydroxy-2-methyl-2-butenyl 4-diphosphate + 2 Oxidizedferredoxin in the cytosol. (E)-4-hydroxy-3-methylbut-2-en-1-yl-diphosphate:oxidized ferredoxin (EC 1.17.7.1), encoded by acac:EYQ97_08615.
- 1-Hydroxy-2-methyl-2-butenyl 4-diphosphate + NADH + H+ -> DMAPP + H2O + NAD in the cytosol. (E)-4-hydroxy-3-methylbut-2-en-1-yl diphosphate reductase (EC 1.17.1.2), encoded by piv:NCTC13079_00754 or sth:STH1670.
- Isopentenyldiphosphate + DMAPP -> PPi + H+ + Geranyldiphosphate in the cytosol. (2E,6E)-farnesyl diphosphate synthetase (EC 2.5.1.1), encoded by acac:EYQ97_09625.
- Geranyldiphosphate + Isopentenyldiphosphate -> Farnesyldiphosphate + PPi + H+ in the cytosol. (2E,6E)-farnesyl diphosphate synthase (EC 2.5.1.10), encoded by acac:EYQ97_09625.
- Isopentenyldiphosphate + Farnesyldiphosphate -> Geranylgeranyl diphosphate + PPi + H+ in the cytosol. Trans,Trans-Farnesyl-Diphosphate:Isopentenyl-Diphosphate Farnesyltranstransferase (EC 2.5.1.29), encoded by acac:EYQ97_09625.
- 4 Isopentenyldiphosphate + Farnesyldiphosphate -> all-trans-Heptaprenyl diphosphate + 4 PPi + 4 H+ in the cytosol. Heppp Synthase (EC 2.5.1.30), encoded by sth:STH903 or acac:EYQ97_12985.
- Isopentenyldiphosphate <-> DMAPP in the cytosol. Isopentenylpyrophosphate Isomerase (EC 5.3.3.2), encoded by ten:LPB136_04475.
- NADPH + H+ + 1-Hydroxy-2-methyl-2-butenyl 4-diphosphate -> Isopentenyldiphosphate + H2O + NADP in the cytosol. (E)-4-hydroxy-3-methylbut-2-en-1-yl diphosphate reductase (EC 1.17.1.2), encoded by piv:NCTC13079_00754 or sth:STH1670.
- trans,trans,cis-Geranylgeranyl diphosphate + 7 Isopentenyldiphosphate -> Bactoprenyl diphosphate + 7 PPi + 7 H+ in the cytosol. Di-Trans,Poly-Cis-Decaprenyl-Diphosphate:Isopentenyl-Diphosphate (EC 2.5.1.31), encoded by acac:EYQ97_08635.